One subsystem of Generated by homology with MetaCyc database (JunGeng/Microbiota-D3), a genome-scale metabolic model of Fusobacterium periodonticum: 8 reactions and 8 genes.

- 2-phospho-D-glycerate ⇌ 3-phospho-D-glycerate in the system. 2,3-bisphosphoglycerate-dependent phosphoglycerate mutase (EC 5.4.2.11), encoded by WP_005967824.1.
- ATP + 3-phospho-D-glycerate ⇌ ADP + 3-phospho-D-glyceroyl-phosphate in the system. phosphoglycerate kinase;3-phosphoglycerate kinase (EC 2.7.2.3), encoded by WP_008794624.1 or WP_008794806.1.
- D-glyceraldehyde 3-phosphate + NAD+ + phosphate ⇌ 3-phospho-D-glyceroyl-phosphate + NADH + H+ in the system. glyceraldehyde-3-phosphate dehydrogenase;NAD-dependent glyceraldehyde-3-phosphate dehydrogenase;NAD+-dependent glyceraldehyde-3-phosphate dehydrogenase;glyceraldehyde 3-phosphate dehydrogenase (EC 1.2.1.12), encoded by WP_005967316.1.
- beta-D-fructose 1,6-bisphosphate + H2O → beta-D-fructofuranose 6-phosphate + phosphate in the system. fructose-1,6-bisphosphatase;fructose 1,6-bisphosphatase;fructose-1,6-biphosphate phosphatase (EC 3.1.3.11), encoded by WP_008793447.1.
- D-glucose-6-phosphate ⇌ beta-D-fructofuranose 6-phosphate in the system. phosphohexose isomerase;phosphoglucose isomerase;glucose-6-phosphate isomerase;Glucose-6-phosphate isomerase;glucose 6-phosphate isomerase (EC 5.3.1.9), encoded by WP_008793896.1.
- 2-phospho-D-glycerate ⇌ phosphoenolpyruvate + H2O in the system. enolase;phosphoglycerate enolase;phosphopyruvate hydratase (EC 4.2.1.11), encoded by WP_005966332.1.
- D-glyceraldehyde 3-phosphate ⇌ glycerone phosphate in the system. triose phosphate isomerase;D-glyceraldehyde-3-phosphate aldose-ketose-isomerase;triosephosphate isomerase;triose-phosphate isomerase (EC 5.3.1.1), encoded by WP_008794806.1.
- ATP + hydrogencarbonate + pyruvate → ADP + oxaloacetate + H+ + phosphate in the system. pyruvate carboxylase (EC 6.4.1.1), encoded by WP_008794489.1.

Subsystem: gluconeogenesis III